One subsystem of BO (cumbof/muODE), a genome-scale metabolic model of an organism or community that the file does not name: 77 reactions and 16 genes.

- D-Glucose + ATP → H+ + ADP + D-glucose-6-phosphate in the cytosol. ATP:D-glucose 6-phosphotransferase (EC 2.7.1.1, 2.7.1.2), encoded by CP012938_1_2598.
- D-glucose-6-phosphate ⇌ D-fructose-6-phosphate in the cytosol. D-glucose-6-phosphate aldose-ketose-isomerase (EC 5.3.1.9), encoded by CP012938_1_2152 or CP012938_1_3254 or CP012938_1_4280.
- ATP + D-fructose-6-phosphate → H+ + ADP + D-fructose-1,6-bisphosphate in the cytosol. ATP:D-fructose-6-phosphate 1-phosphotransferase (EC 2.7.1.11), encoded by CP012938_1_2064 or CP012938_1_3427.
- D-fructose-1,6-bisphosphate ⇌ Glycerone-phosphate + Glyceraldehyde3-phosphate in the cytosol. D-fructose-1,6-bisphosphate D-glyceraldehyde-3-phosphate-lyase (glycerone-phosphate-forming) (EC 4.1.2.13), encoded by CP012938_1_1683 or CP012938_1_1741.
- Glyceraldehyde3-phosphate ⇌ Glycerone-phosphate in the cytosol. D-glyceraldehyde-3-phosphate aldose-ketose-isomerase (EC 5.3.1.1), encoded by CP012938_1_3973.
- Sedoheptulose 1,7-bisphosphate ⇌ Glycerone-phosphate + D-Erythrose4-phosphate in the cytosol. Sedoheptulose 1,7-bisphosphate D-glyceraldehyde-3-phosphate-lyase (EC 4.1.2.13), encoded by CP012938_1_1683 or CP012938_1_1741.
- D-fructose-1-phosphate ⇌ Glycerone-phosphate + D-Glyceraldehyde in the cytosol. D-Fructose 1-phosphate D-glyceraldehyde-3-phosphate-lyase (EC 4.1.2.13), encoded by CP012938_1_1683 or CP012938_1_1741.
- 1,6-di-O-phosphonato-beta-D-fructofuranose ⇌ Glycerone-phosphate + Glyceraldehyde3-phosphate in the cytosol. beta-D-fructose-1,6-bisphosphate D-glyceraldehyde-3-phosphate-lyase (glycerone-phosphate-forming) (EC 4.1.2.13), encoded by CP012938_1_1683 or CP012938_1_1741.
- Phosphate + NAD + Glyceraldehyde3-phosphate ⇌ H+ + NADH + 1,3-Bisphospho-D-glycerate in the cytosol. D-Glyceraldehyde-3-phosphate:NAD+ oxidoreductase(phosphorylating) (EC 1.2.1.12), encoded by CP012938_1_4453.
- ATP + 3-Phosphoglycerate ⇌ ADP + 1,3-Bisphospho-D-glycerate in the cytosol. ATP:3-phospho-D-glycerate 1-phosphotransferase (EC 2.7.2.3), encoded by CP012938_1_1721.
- H+ + 1,3-Bisphospho-D-glycerate → DPG in the cytosol. 3-phospho-D-glycerate 1,2-phosphomutase (EC 5.4.2.11), encoded by CP012938_1_1684.
- H2O + DPG → 2 H+ + Phosphate + 3-Phosphoglycerate in the cytosol. 2,3-bisphospho-D-glycerate 2-phosphohydrolase (EC 5.4.2.11), encoded by CP012938_1_1684.
- 2-Phospho-D-glycerate ⇌ 3-Phosphoglycerate in the cytosol. 2-Phospho-D-glycerate 2,3-phosphomutase (EC 5.4.2.12), encoded by CP012938_1_1684 or CP012938_1_2341 or CP012938_1_3493.
- CTP + D-fructose-6-phosphate → H+ + CDP + D-fructose-1,6-bisphosphate in the cytosol. CTP:D-fructose-6-phosphate 1-phosphotransferase (EC 2.7.1.11), encoded by CP012938_1_2064 or CP012938_1_3427.
- H+ + Phosphoenolpyruvate + CDP → Pyruvate + CTP in the cytosol. CTP:pyruvate 2-O-phosphotransferase (EC 2.7.1.40), encoded by CP012938_1_2893.
- CTP + Sedoheptulose7-phosphate → H+ + CDP + Sedoheptulose 1,7-bisphosphate in the cytosol. CTP:Sedoheptulose 7-phosphate 1-phosphotransferase (EC 2.7.1.11), encoded by CP012938_1_2064 or CP012938_1_3427.
- CTP + D-Tagatose 6-phosphate → H+ + CDP + D-Tagatose 1,6-biphosphate in the cytosol. CTP:D-Tagatose 6-phosphate 1-phosphotransferase (EC 2.7.1.11), encoded by CP012938_1_2064 or CP012938_1_3427.
- CTP + 6-O-phosphonato-beta-D-fructofuranose → H+ + CDP + 1,6-di-O-phosphonato-beta-D-fructofuranose in the cytosol. CTP:D-fructose-6-phosphate 1-phosphotransferase (EC 2.7.1.11), encoded by CP012938_1_2064 or CP012938_1_3427.
- UTP + D-fructose-6-phosphate → H+ + UDP + D-fructose-1,6-bisphosphate in the cytosol. UTP:D-fructose-6-phosphate 1-phosphotransferase (EC 2.7.1.11), encoded by CP012938_1_2064 or CP012938_1_3427.
- ITP + D-fructose-6-phosphate → H+ + IDP + D-fructose-1,6-bisphosphate in the cytosol. ITP:D-fructose-6-phosphate 1-phosphotransferase (EC 2.7.1.11), encoded by CP012938_1_2064 or CP012938_1_3427.
- H+ + Phosphoenolpyruvate + IDP → Pyruvate + ITP in the cytosol. ITP:pyruvate 2-O-phosphotransferase (EC 2.7.1.40), encoded by CP012938_1_2893.
- D-Glucose + ITP → H+ + D-glucose-6-phosphate + IDP in the cytosol. ITP:D-glucose 6-phosphotransferase (EC 2.7.1.1, 2.7.1.2), encoded by CP012938_1_2598.
- D-glucose-6-phosphate ⇌ beta-D-Glucose 6-phosphate in the cytosol. alpha-D-Glucose 6-phosphate ketol-isomerase (EC 5.3.1.9), encoded by CP012938_1_2152 or CP012938_1_3254 or CP012938_1_4280.
- beta-D-Glucose 6-phosphate ⇌ D-fructose-6-phosphate in the cytosol. beta-D-Glucose 6-phosphate ketol-isomerase (EC 5.3.1.9), encoded by CP012938_1_2152 or CP012938_1_3254 or CP012938_1_4280.
- D-Fructose + ITP → H+ + IDP + D-fructose-6-phosphate in the cytosol. ITP:D-fructose 6-phosphotransferase (EC 2.7.1.1, 2.7.1.2), encoded by CP012938_1_2598.
- ITP + D-Mannose → H+ + IDP + D-mannose-6-phosphate in the cytosol. ITP:D-mannose 6-phosphotransferase (EC 2.7.1.1, 2.7.1.2), encoded by CP012938_1_2598.
- ITP + Sedoheptulose7-phosphate → H+ + IDP + Sedoheptulose 1,7-bisphosphate in the cytosol. ITP:Sedoheptulose 7-phosphate 1-phosphotransferase (EC 2.7.1.11), encoded by CP012938_1_2064 or CP012938_1_3427.
- ITP + GLUM → H+ + IDP + D-Glucosamine phosphate in the cytosol. ITP:D-glucosamine 6-phosphotransferase (EC 2.7.1.1, 2.7.1.2), encoded by CP012938_1_2598.
- ITP + D-Hexose → IDP + D-Hexose 6-phosphate in the cytosol. ITP:D-hexose 6-phosphotransferase (EC 2.7.1.1, 2.7.1.2), encoded by CP012938_1_2598.
- ITP + Sorbitol → H+ + IDP + Sorbitol 6-phosphate in the cytosol. ITP:D-hexose 6-phosphotransferase (EC 2.7.1.1, 2.7.1.2), encoded by CP012938_1_2598.
- ITP + D-Tagatose 6-phosphate → H+ + IDP + D-Tagatose 1,6-biphosphate in the cytosol. ITP:D-Tagatose 6-phosphate 1-phosphotransferase (EC 2.7.1.11), encoded by CP012938_1_2064 or CP012938_1_3427.
- ITP + ALPHA-D-GLUCOSE → H+ + IDP + 6-O-phosphonato-alpha-D-glucopyranose in the cytosol. ITP:D-glucose 6-phosphotransferase (EC 2.7.1.1, 2.7.1.2), encoded by CP012938_1_2598.
- 6-O-phosphonato-alpha-D-glucopyranose ⇌ 6-O-phosphonato-beta-D-fructofuranose in the cytosol. alpha-D-Glucose 6-phosphate ketol-isomerase (EC 5.3.1.9), encoded by CP012938_1_2152 or CP012938_1_3254 or CP012938_1_4280.
- UTP + 6-O-phosphonato-beta-D-fructofuranose → H+ + UDP + 1,6-di-O-phosphonato-beta-D-fructofuranose in the cytosol. UTP:D-fructose-6-phosphate 1-phosphotransferase (EC 2.7.1.11), encoded by CP012938_1_2064 or CP012938_1_3427.
- ITP + 6-O-phosphonato-beta-D-fructofuranose → H+ + IDP + 1,6-di-O-phosphonato-beta-D-fructofuranose in the cytosol. ITP:D-fructose-6-phosphate 1-phosphotransferase (EC 2.7.1.11), encoded by CP012938_1_2064 or CP012938_1_3427.
- ATP + 6-O-phosphonato-beta-D-fructofuranose → H+ + ADP + 1,6-di-O-phosphonato-beta-D-fructofuranose in the cytosol. ATP:D-fructose-6-phosphate 1-phosphotransferase (EC 2.7.1.11), encoded by CP012938_1_2064 or CP012938_1_3427.
- beta-D-Glucose + ITP → H+ + IDP + beta-D-Glucose 6-phosphate in the cytosol. ITP:D-glucose 6-phosphotransferase (EC 2.7.1.1, 2.7.1.2), encoded by CP012938_1_2598.
- D-Fructose + ITP → H+ + IDP + 6-O-phosphonato-beta-D-fructofuranose in the cytosol. ITP:D-fructose 6-phosphotransferase (EC 2.7.1.1, 2.7.1.2), encoded by CP012938_1_2598.
- ITP + ALPHA-D-MANNOSE → H+ + IDP + D-mannose-6-phosphate in the cytosol. ITP:D-mannose 6-phosphotransferase (EC 2.7.1.1, 2.7.1.2), encoded by CP012938_1_2598.
- ITP + beta-D-Mannose → H+ + IDP + D-mannose-6-phosphate in the cytosol. ITP:D-mannose 6-phosphotransferase (EC 2.7.1.1, 2.7.1.2), encoded by CP012938_1_2598.
- ITP + beta-D-Glucosamine → H+ + IDP + D-Glucosamine phosphate in the cytosol. ITP:D-glucosamine 6-phosphotransferase (EC 2.7.1.1, 2.7.1.2), encoded by CP012938_1_2598.
- 2-Phospho-D-glycerate ⇌ H2O + Phosphoenolpyruvate in the cytosol. 2-phospho-D-glycerate hydro-lyase (phosphoenolpyruvate-forming) (EC 4.2.1.11), encoded by CP012938_1_4687.
- H+ + ADP + Phosphoenolpyruvate → Pyruvate + ATP in the cytosol. ATP:pyruvate 2-O-phosphotransferase (EC 2.7.1.40), encoded by CP012938_1_2893.
- H+ + Phosphoenolpyruvate + GDP → Pyruvate + GTP in the cytosol. GTP:pyruvate 2-O-phosphotransferase (EC 2.7.1.40), encoded by CP012938_1_2893.
- H+ + UDP + Phosphoenolpyruvate → Pyruvate + UTP in the cytosol. UTP:pyruvate 2-O-phosphotransferase (EC 2.7.1.40), encoded by CP012938_1_2893.
- UTP + Sedoheptulose7-phosphate → H+ + UDP + Sedoheptulose 1,7-bisphosphate in the cytosol. UTP:Sedoheptulose 7-phosphate 1-phosphotransferase (EC 2.7.1.11), encoded by CP012938_1_2064 or CP012938_1_3427.
- UTP + D-Tagatose 6-phosphate → H+ + UDP + D-Tagatose 1,6-biphosphate in the cytosol. UTP:D-Tagatose 6-phosphate 1-phosphotransferase (EC 2.7.1.11), encoded by CP012938_1_2064 or CP012938_1_3427.
- H+ + Phosphoenolpyruvate + dADP → Pyruvate + dATP in the cytosol. dATP:pyruvate 2-O-phosphotransferase (EC 2.7.1.40), encoded by CP012938_1_2893.
- D-Glucose + dATP → H+ + D-glucose-6-phosphate + dADP in the cytosol. dATP:D-glucose 6-phosphotransferase (EC 2.7.1.1, 2.7.1.2), encoded by CP012938_1_2598.
- D-Fructose + dATP → H+ + D-fructose-6-phosphate + dADP in the cytosol. dATP:D-fructose 6-phosphotransferase (EC 2.7.1.1, 2.7.1.2), encoded by CP012938_1_2598.
- dATP + D-Mannose → H+ + D-mannose-6-phosphate + dADP in the cytosol. dATP:D-mannose 6-phosphotransferase (EC 2.7.1.1, 2.7.1.2), encoded by CP012938_1_2598.
- dATP + GLUM → H+ + D-Glucosamine phosphate + dADP in the cytosol. dATP:D-glucosamine 6-phosphotransferase (EC 2.7.1.1, 2.7.1.2), encoded by CP012938_1_2598.
- dATP + D-Hexose → dADP + D-Hexose 6-phosphate in the cytosol. dATP:D-hexose 6-phosphotransferase (EC 2.7.1.1, 2.7.1.2), encoded by CP012938_1_2598.
- dATP + Sorbitol → H+ + dADP + Sorbitol 6-phosphate in the cytosol. dATP:D-hexose 6-phosphotransferase (EC 2.7.1.1, 2.7.1.2), encoded by CP012938_1_2598.
- dATP + ALPHA-D-GLUCOSE → H+ + dADP + 6-O-phosphonato-alpha-D-glucopyranose in the cytosol. dATP:D-glucose 6-phosphotransferase (EC 2.7.1.1, 2.7.1.2), encoded by CP012938_1_2598.
- beta-D-Glucose + dATP → H+ + dADP + beta-D-Glucose 6-phosphate in the cytosol. dATP:D-glucose 6-phosphotransferase (EC 2.7.1.1, 2.7.1.2), encoded by CP012938_1_2598.
- D-Fructose + dATP → H+ + dADP + 6-O-phosphonato-beta-D-fructofuranose in the cytosol. dATP:D-fructose 6-phosphotransferase (EC 2.7.1.1, 2.7.1.2), encoded by CP012938_1_2598.
- dATP + ALPHA-D-MANNOSE → H+ + D-mannose-6-phosphate + dADP in the cytosol. dATP:D-mannose 6-phosphotransferase (EC 2.7.1.1, 2.7.1.2), encoded by CP012938_1_2598.
- dATP + beta-D-Mannose → H+ + D-mannose-6-phosphate + dADP in the cytosol. dATP:D-mannose 6-phosphotransferase (EC 2.7.1.1, 2.7.1.2), encoded by CP012938_1_2598.
- dATP + beta-D-Glucosamine → H+ + D-Glucosamine phosphate + dADP in the cytosol. dATP:D-glucosamine 6-phosphotransferase (EC 2.7.1.1, 2.7.1.2), encoded by CP012938_1_2598.
- H+ + Phosphoenolpyruvate + dGDP → Pyruvate + dGTP in the cytosol. dGTP:pyruvate 2-O-phosphotransferase (EC 2.7.1.40), encoded by CP012938_1_2893.
- H+ + Phosphoenolpyruvate + NDP → Pyruvate + NTP in the cytosol. NTP:pyruvate O2-phosphotransferase (EC 2.7.1.40), encoded by CP012938_1_2893.
- ATP + D-Fructose → H+ + ADP + D-fructose-6-phosphate in the cytosol. ATP:D-fructose 6-phosphotransferase (EC 2.7.1.1, 2.7.1.2), encoded by CP012938_1_2598.
- ATP + D-Mannose → H+ + ADP + D-mannose-6-phosphate in the cytosol. ATP:D-mannose 6-phosphotransferase (EC 2.7.1.1, 2.7.1.2), encoded by CP012938_1_2598.
- beta-D-Glucose + ATP → H+ + ADP + beta-D-Glucose 6-phosphate in the cytosol. ATP:beta-D-glucose 6-phosphotransferase (EC 2.7.1.1, 2.7.1.2), encoded by CP012938_1_2598.
- ATP + Sedoheptulose7-phosphate → H+ + ADP + Sedoheptulose 1,7-bisphosphate in the cytosol. ATP:Sedoheptulose 7-phosphate 1-phosphotransferase (EC 2.7.1.11), encoded by CP012938_1_2064 or CP012938_1_3427.
- ATP + GLUM → H+ + ADP + D-Glucosamine phosphate in the cytosol. ATP:D-glucosamine 6-phosphotransferase (EC 2.7.1.1, 2.7.1.2), encoded by CP012938_1_2598.
- ATP + D-Hexose → ADP + D-Hexose 6-phosphate in the cytosol. ATP:D-hexose 6-phosphotransferase (EC 2.7.1.1, 2.7.1.2), encoded by CP012938_1_2598.
- ATP + Sorbitol → H+ + ADP + Sorbitol 6-phosphate in the cytosol. ATP:D-hexose 6-phosphotransferase (EC 2.7.1.1, 2.7.1.2), encoded by CP012938_1_2598.
- ATP + D-Tagatose 6-phosphate → H+ + ADP + D-Tagatose 1,6-biphosphate in the cytosol. ATP:D-tagatose-6-phosphate 1-phosphotransferase (EC 2.7.1.11), encoded by CP012938_1_2064 or CP012938_1_3427.
- 3-Phospho-D-erythronate ⇌ H2O + Phosphoenol-4-deoxy-3-tetrulosonate in the cytosol. 3-Phospho-D-erythronate hydro-lyase (EC 4.2.1.11), encoded by CP012938_1_4687.
- ATP + D-Fructose → H+ + ADP + 6-O-phosphonato-beta-D-fructofuranose in the cytosol. ATP:D-fructose 6-phosphotransferase (EC 2.7.1.1, 2.7.1.2), encoded by CP012938_1_2598.
- ATP + ALPHA-D-MANNOSE → H+ + ADP + D-mannose-6-phosphate in the cytosol. ATP:D-mannose 6-phosphotransferase (EC 2.7.1.1, 2.7.1.2), encoded by CP012938_1_2598.
- ATP + beta-D-Mannose → H+ + ADP + D-mannose-6-phosphate in the cytosol. ATP:D-mannose 6-phosphotransferase (EC 2.7.1.1, 2.7.1.2), encoded by CP012938_1_2598.
- ATP + ALPHA-D-GLUCOSE → H+ + ADP + 6-O-phosphonato-alpha-D-glucopyranose in the cytosol. ATP:alpha-D-glucose 6-phosphotransferase (EC 2.7.1.1, 2.7.1.2), encoded by CP012938_1_2598.
- ATP + beta-D-Glucosamine → H+ + ADP + D-Glucosamine phosphate in the cytosol. ATP:D-glucosamine 6-phosphotransferase (EC 2.7.1.1, 2.7.1.2), encoded by CP012938_1_2598.
- ATP + FRUCTOSE → H+ + ADP + 6-O-phosphonato-beta-D-fructofuranose in the cytosol. ATP:D-fructose 6-phosphotransferase (EC 2.7.1.1, 2.7.1.2), encoded by CP012938_1_2598.

Genes: CP012938_1_2893, CP012938_1_2598, CP012938_1_4687, CP012938_1_2064, CP012938_1_3427, CP012938_1_2152, CP012938_1_3254, CP012938_1_4280, CP012938_1_3973, CP012938_1_4453, CP012938_1_1683, CP012938_1_1741, CP012938_1_1721, CP012938_1_1684, CP012938_1_2341, CP012938_1_3493

Subsystem: glycolysis III (from glucose)